The Consensus Genome-Scale Metabolic Model of Yeast (hongzhonglu/digital_cell_course): Glycerophospholipid metabolism
Organism: Saccharomyces cerevisiae S288C
51 reactions and 9 genes.

- dihydroxyacetone phosphate + H+ + NADH -> glycerol 3-phosphate + NAD in the cytoplasm. glycerol-3-phosphate dehydrogenase (NAD) (EC 1.1.1.8), encoded by GPD1 [YDL022W] or GPD2 [YOL059W]. PMID 8196651.
- H2O + sn-glycero-3-phosphocholine -> choline + glycerol 3-phosphate + H+ in the cytoplasm. glycerophosphodiester phosphodiesterase (glycerophosphocholine) (EC 3.1.4.46), encoded by GDE1 [YPL110C]. PMID 16141200.
- H+ + phosphatidate (1-16:0, 2-16:1) + CTP <-> diphosphate + CDP-diacylglycerol (1-16:0, 2-16:1) in the endoplasmic reticulum membrane. CDP-diacylglycerol synthase (1-16:0, 2-16:1), ER membrane (EC 2.7.7.41), encoded by CDS1 [YBR029C]. PMID 22345606.
- CDP-diacylglycerol (1-16:0, 2-16:1) + L-serine -> 2 H+ + CMP + phosphatidyl-L-serine (1-16:0, 2-16:1) in the endoplasmic reticulum membrane. PS synthase (1-16:0, 2-16:1), ER membrane (EC 2.7.8.8), encoded by CHO1 [YER026C]. PMID 22345606. model.S(1281,1138) curated (PR #222)
- H+ + phosphatidate (1-16:1, 2-16:1) + CTP <-> diphosphate + CDP-diacylglycerol (1-16:1, 2-16:1) in the endoplasmic reticulum membrane. CDP-diacylglycerol synthase (1-16:1, 2-16:1), ER membrane (EC 2.7.7.41), encoded by CDS1 [YBR029C]. PMID 22345606.
- CDP-diacylglycerol (1-16:1, 2-16:1) + L-serine -> 2 H+ + CMP + phosphatidyl-L-serine (1-16:1, 2-16:1) in the endoplasmic reticulum membrane. PS synthase (1-16:1, 2-16:1), ER membrane (EC 2.7.8.8), encoded by CHO1 [YER026C]. PMID 22345606. model.S(1281,1139) curated (PR #222)
- H+ + phosphatidate (1-18:0, 2-16:1) + CTP <-> diphosphate + CDP-diacylglycerol (1-18:0, 2-16:1) in the endoplasmic reticulum membrane. CDP-diacylglycerol synthase (1-18:0, 2-16:1), ER membrane (EC 2.7.7.41), encoded by CDS1 [YBR029C]. PMID 22345606.
- CDP-diacylglycerol (1-18:0, 2-16:1) + L-serine -> 2 H+ + CMP + phosphatidyl-L-serine (1-18:0, 2-16:1) in the endoplasmic reticulum membrane. PS synthase (1-18:0, 2-16:1), ER membrane (EC 2.7.8.8), encoded by CHO1 [YER026C]. PMID 22345606. model.S(1281,1140) curated (PR #222)
- H+ + phosphatidate (1-16:0, 2-18:1) + CTP <-> diphosphate + CDP-diacylglycerol (1-16:0, 2-18:1) in the endoplasmic reticulum membrane. CDP-diacylglycerol synthase (1-16:0, 2-18:1), ER membrane (EC 2.7.7.41), encoded by CDS1 [YBR029C]. PMID 22345606.
- CDP-diacylglycerol (1-16:0, 2-18:1) + L-serine -> 2 H+ + CMP + phosphatidyl-L-serine (1-16:0, 2-18:1) in the endoplasmic reticulum membrane. PS synthase (1-16:0, 2-18:1), ER membrane (EC 2.7.8.8), encoded by CHO1 [YER026C]. PMID 22345606. model.S(1281,1142) curated (PR #222)
- H+ + phosphatidate (1-16:1, 2-18:1) + CTP <-> diphosphate + CDP-diacylglycerol (1-16:1, 2-18:1) in the endoplasmic reticulum membrane. CDP-diacylglycerol synthase (1-16:1, 2-18:1), ER membrane (EC 2.7.7.41), encoded by CDS1 [YBR029C]. PMID 22345606.
- CDP-diacylglycerol (1-16:1, 2-18:1) + L-serine -> 2 H+ + CMP + phosphatidyl-L-serine (1-16:1, 2-18:1) in the endoplasmic reticulum membrane. PS synthase (1-16:1, 2-18:1), ER membrane (EC 2.7.8.8), encoded by CHO1 [YER026C]. PMID 22345606. model.S(1281,1143) curated (PR #222)
- CDP-diacylglycerol (1-18:1, 2-16:1) + L-serine -> 2 H+ + CMP + phosphatidyl-L-serine (1-18:1, 2-16:1) in the endoplasmic reticulum membrane. PS synthase (1-18:1, 2-16:1), ER membrane (EC 2.7.8.8), encoded by CHO1 [YER026C]. PMID 22345606. model.S(1281,1141) curated (PR #222)
- CDP-diacylglycerol (1-18:0, 2-18:1) + L-serine -> 2 H+ + CMP + phosphatidyl-L-serine (1-18:0, 2-18:1) in the endoplasmic reticulum membrane. PS synthase (1-18:0, 2-18:1), ER membrane (EC 2.7.8.8), encoded by CHO1 [YER026C]. PMID 22345606. model.S(1281,1144) curated (PR #222)
- CDP-diacylglycerol (1-18:1, 2-18:1) + L-serine -> 2 H+ + CMP + phosphatidyl-L-serine (1-18:1, 2-18:1) in the endoplasmic reticulum membrane. PS synthase (1-18:1, 2-18:1), ER membrane (EC 2.7.8.8), encoded by CHO1 [YER026C]. PMID 22345606. model.S(1281,1145) curated (PR #222)
- phosphatidyl-L-serine (1-16:1, 2-18:1) -> CO2 + phosphatidylethanolamine (1-16:1, 2-18:1) in the Golgi membrane. PS decarboxylase (1-16:1, 2-18:1), Golgi membrane (EC 4.1.1.65), encoded by PSD2 [YGR170W]. PMID 22345606. model.S(1640,1169) curated (PR #222)
- phosphatidyl-L-serine (1-16:0, 2-16:1) -> CO2 + phosphatidylethanolamine (1-16:0, 2-16:1) in the vacuolar membrane. PS decarboxylase (1-16:0, 2-16:1), vacuolar membrane (EC 4.1.1.65), encoded by PSD2 [YGR170W]. PMID 22345606. model.S(1658,1172) curated (PR #222)
- phosphatidyl-L-serine (1-16:1, 2-16:1) -> CO2 + phosphatidylethanolamine (1-16:1, 2-16:1) in the vacuolar membrane. PS decarboxylase (1-16:1, 2-16:1), vacuolar membrane (EC 4.1.1.65), encoded by PSD2 [YGR170W]. PMID 22345606. model.S(1658,1173) curated (PR #222)
- phosphatidyl-L-serine (1-18:0, 2-16:1) -> CO2 + phosphatidylethanolamine (1-18:0, 2-16:1) in the vacuolar membrane. PS decarboxylase (1-18:0, 2-16:1), vacuolar membrane (EC 4.1.1.65), encoded by PSD2 [YGR170W]. PMID 22345606. model.S(1658,1174) curated (PR #222)
- phosphatidyl-L-serine (1-16:0, 2-18:1) -> CO2 + phosphatidylethanolamine (1-16:0, 2-18:1) in the vacuolar membrane. PS decarboxylase (1-16:0, 2-18:1), vacuolar membrane (EC 4.1.1.65), encoded by PSD2 [YGR170W]. PMID 22345606. model.S(1658,1176) curated (PR #222)
- phosphatidyl-L-serine (1-16:1, 2-18:1) -> CO2 + phosphatidylethanolamine (1-16:1, 2-18:1) in the vacuolar membrane. PS decarboxylase (1-16:1, 2-18:1), vacuolar membrane (EC 4.1.1.65), encoded by PSD2 [YGR170W]. PMID 22345606. model.S(1658,1177) curated (PR #222)
- phosphatidylethanolamine (1-16:0, 2-16:1) + S-adenosyl-L-methionine -> H+ + S-adenosyl-L-homocysteine + phosphatidyl-N-methylethanolamine (1-16:0, 2-16:1) in the endoplasmic reticulum membrane. PE methyltransferase (1-16:0, 2-16:1), ER membrane (EC 2.1.1.17, 2.1.1.71), encoded by CHO2 [YGR157W] or OPI3 [YJR073C]. PMID 22345606.
- S-adenosyl-L-methionine + phosphatidyl-N-methylethanolamine (1-16:0, 2-16:1) -> H+ + S-adenosyl-L-homocysteine + phosphatidyl-N,N-dimethylethanolamine (1-16:0, 2-16:1) in the endoplasmic reticulum membrane. phosphatidyl-N-methylethanolamine methyltransferase (1-16:0, 2-16:1), ER membrane (EC 2.1.1.17, 2.1.1.71), encoded by OPI3 [YJR073C]. PMID 22345606.
- S-adenosyl-L-methionine + phosphatidyl-N,N-dimethylethanolamine (1-16:0, 2-16:1) -> H+ + S-adenosyl-L-homocysteine + phosphatidylcholine (1-16:0, 2-16:1) in the endoplasmic reticulum membrane. phosphatidyl-N,N-dimethylethanolamine methyltransferase (1-16:0, 2-16:1), ER membrane (EC 2.1.1.17, 2.1.1.71), encoded by OPI3 [YJR073C]. PMID 22345606.
- S-adenosyl-L-methionine + phosphatidylethanolamine (1-16:1, 2-16:1) -> H+ + S-adenosyl-L-homocysteine + phosphatidyl-N-methylethanolamine (1-16:1, 2-16:1) in the endoplasmic reticulum membrane. PE methyltransferase (1-16:1, 2-16:1), ER membrane (EC 2.1.1.17, 2.1.1.71), encoded by CHO2 [YGR157W] or OPI3 [YJR073C]. PMID 22345606.
- S-adenosyl-L-methionine + phosphatidylethanolamine (1-18:0, 2-16:1) -> H+ + S-adenosyl-L-homocysteine + phosphatidyl-N-methylethanolamine (1-18:0, 2-16:1) in the endoplasmic reticulum membrane. PE methyltransferase (1-18:0, 2-16:1), ER membrane (EC 2.1.1.17, 2.1.1.71), encoded by CHO2 [YGR157W] or OPI3 [YJR073C]. PMID 22345606.
- S-adenosyl-L-methionine + phosphatidyl-N-methylethanolamine (1-18:0, 2-16:1) -> H+ + S-adenosyl-L-homocysteine + phosphatidyl-N,N-dimethylethanolamine (1-18:0, 2-16:1) in the endoplasmic reticulum membrane. phosphatidyl-N-methylethanolamine methyltransferase (1-18:0, 2-16:1), ER membrane (EC 2.1.1.17, 2.1.1.71), encoded by OPI3 [YJR073C]. PMID 22345606.
- S-adenosyl-L-methionine + phosphatidyl-N,N-dimethylethanolamine (1-18:0, 2-16:1) -> H+ + S-adenosyl-L-homocysteine + phosphatidylcholine (1-18:0, 2-16:1) in the endoplasmic reticulum membrane. phosphatidyl-N,N-dimethylethanolamine methyltransferase (1-18:0, 2-16:1), ER membrane (EC 2.1.1.17, 2.1.1.71), encoded by OPI3 [YJR073C]. PMID 22345606.
- S-adenosyl-L-methionine + phosphatidylethanolamine (1-18:1, 2-16:1) -> H+ + S-adenosyl-L-homocysteine + phosphatidyl-N-methylethanolamine (1-18:1, 2-16:1) in the endoplasmic reticulum membrane. PE methyltransferase (1-18:1, 2-16:1), ER membrane (EC 2.1.1.17, 2.1.1.71), encoded by CHO2 [YGR157W] or OPI3 [YJR073C]. PMID 22345606.
- S-adenosyl-L-methionine + phosphatidylethanolamine (1-16:0, 2-18:1) -> H+ + S-adenosyl-L-homocysteine + phosphatidyl-N-methylethanolamine (1-16:0, 2-18:1) in the endoplasmic reticulum membrane. PE methyltransferase (1-16:0, 2-18:1), ER membrane (EC 2.1.1.17, 2.1.1.71), encoded by CHO2 [YGR157W] or OPI3 [YJR073C]. PMID 22345606.
- S-adenosyl-L-methionine + phosphatidyl-N-methylethanolamine (1-16:0, 2-18:1) -> H+ + S-adenosyl-L-homocysteine + phosphatidyl-N,N-dimethylethanolamine (1-16:0, 2-18:1) in the endoplasmic reticulum membrane. phosphatidyl-N-methylethanolamine methyltransferase (1-16:0, 2-18:1), ER membrane (EC 2.1.1.17, 2.1.1.71), encoded by OPI3 [YJR073C]. PMID 22345606.
- S-adenosyl-L-methionine + phosphatidyl-N,N-dimethylethanolamine (1-16:0, 2-18:1) -> H+ + S-adenosyl-L-homocysteine + phosphatidylcholine (1-16:0, 2-18:1) in the endoplasmic reticulum membrane. phosphatidyl-N,N-dimethylethanolamine methyltransferase (1-16:0, 2-18:1), ER membrane (EC 2.1.1.17, 2.1.1.71), encoded by OPI3 [YJR073C]. PMID 22345606.
- S-adenosyl-L-methionine + phosphatidylethanolamine (1-16:1, 2-18:1) -> H+ + S-adenosyl-L-homocysteine + phosphatidyl-N-methylethanolamine (1-16:1, 2-18:1) in the endoplasmic reticulum membrane. PE methyltransferase (1-16:1, 2-18:1), ER membrane (EC 2.1.1.17, 2.1.1.71), encoded by CHO2 [YGR157W] or OPI3 [YJR073C]. PMID 22345606.
- S-adenosyl-L-methionine + phosphatidyl-N-methylethanolamine (1-16:1, 2-18:1) -> H+ + S-adenosyl-L-homocysteine + phosphatidyl-N,N-dimethylethanolamine (1-16:1, 2-18:1) in the endoplasmic reticulum membrane. phosphatidyl-N-methylethanolamine methyltransferase (1-16:1, 2-18:1), ER membrane (EC 2.1.1.17, 2.1.1.71), encoded by OPI3 [YJR073C]. PMID 22345606.
- S-adenosyl-L-methionine + phosphatidyl-N,N-dimethylethanolamine (1-16:1, 2-18:1) -> H+ + S-adenosyl-L-homocysteine + phosphatidylcholine (1-16:1, 2-18:1) in the endoplasmic reticulum membrane. phosphatidyl-N,N-dimethylethanolamine methyltransferase (1-16:1, 2-18:1), ER membrane (EC 2.1.1.17, 2.1.1.71), encoded by OPI3 [YJR073C]. PMID 22345606.
- S-adenosyl-L-methionine + phosphatidylethanolamine (1-18:0, 2-18:1) -> H+ + S-adenosyl-L-homocysteine + phosphatidyl-N-methylethanolamine (1-18:0, 2-18:1) in the endoplasmic reticulum membrane. PE methyltransferase (1-18:0, 2-18:1), ER membrane (EC 2.1.1.17, 2.1.1.71), encoded by CHO2 [YGR157W] or OPI3 [YJR073C]. PMID 22345606.
- S-adenosyl-L-methionine + phosphatidylethanolamine (1-18:1, 2-18:1) -> H+ + S-adenosyl-L-homocysteine + phosphatidyl-N-methylethanolamine (1-18:1, 2-18:1) in the endoplasmic reticulum membrane. PE methyltransferase (1-18:1, 2-18:1), ER membrane (EC 2.1.1.17, 2.1.1.71), encoded by CHO2 [YGR157W] or OPI3 [YJR073C]. PMID 22345606.
- CDP-diacylglycerol (1-16:0, 2-16:1) + glycerol 3-phosphate -> CMP + 3-(3-sn-phosphatidyl)-sn-glycerol 1-phosphate (1-16:0, 2-16:1) in the mitochondrial membrane. phosphatidylglycerolphosphate synthase (1-16:0, 2-16:1), mitochondrial membrane (EC 2.7.8.5), encoded by PGS1 [YCL004W]. PMID 22345606. model.S(1588,1228) curated (PR #222)
- CDP-diacylglycerol (1-16:1, 2-16:1) + glycerol 3-phosphate -> CMP + 3-(3-sn-phosphatidyl)-sn-glycerol 1-phosphate (1-16:1, 2-16:1) in the mitochondrial membrane. phosphatidylglycerolphosphate synthase (1-16:1, 2-16:1), mitochondrial membrane (EC 2.7.8.5), encoded by PGS1 [YCL004W]. PMID 22345606. model.S(1588,1229) curated (PR #222)
- CDP-diacylglycerol (1-18:0, 2-16:1) + glycerol 3-phosphate -> CMP + 3-(3-sn-phosphatidyl)-sn-glycerol 1-phosphate (1-18:0, 2-16:1) in the mitochondrial membrane. phosphatidylglycerolphosphate synthase (1-18:0, 2-16:1), mitochondrial membrane (EC 2.7.8.5), encoded by PGS1 [YCL004W]. PMID 22345606. model.S(1588,1230) curated (PR #222)
- CDP-diacylglycerol (1-18:1, 2-16:1) + glycerol 3-phosphate -> CMP + 3-(3-sn-phosphatidyl)-sn-glycerol 1-phosphate (1-18:1, 2-16:1) in the mitochondrial membrane. phosphatidylglycerolphosphate synthase (1-18:1, 2-16:1), mitochondrial membrane (EC 2.7.8.5), encoded by PGS1 [YCL004W]. PMID 22345606. model.S(1588,1231) curated (PR #222)
- CDP-diacylglycerol (1-16:0, 2-18:1) + glycerol 3-phosphate -> CMP + 3-(3-sn-phosphatidyl)-sn-glycerol 1-phosphate (1-16:0, 2-18:1) in the mitochondrial membrane. phosphatidylglycerolphosphate synthase (1-16:0, 2-18:1), mitochondrial membrane (EC 2.7.8.5), encoded by PGS1 [YCL004W]. PMID 22345606. model.S(1588,1232) curated (PR #222)
- CDP-diacylglycerol (1-16:1, 2-18:1) + glycerol 3-phosphate -> CMP + 3-(3-sn-phosphatidyl)-sn-glycerol 1-phosphate (1-16:1, 2-18:1) in the mitochondrial membrane. phosphatidylglycerolphosphate synthase (1-16:1, 2-18:1), mitochondrial membrane (EC 2.7.8.5), encoded by PGS1 [YCL004W]. PMID 22345606. model.S(1588,1233) curated (PR #222)
- 1-acylglycerophosphocholine (16:0) + palmitoleoyl-CoA(4-) -> phosphatidylcholine (1-16:0, 2-16:1) + CoA in the mitochondrial membrane. lysoPC acyltransferase (1-16:0, 2-16:1), mitochondrial membrane, no gene assigned.
- 1-acylglycerophosphocholine (16:0) + oleoyl-CoA -> phosphatidylcholine (1-16:0, 2-18:1) + CoA in the mitochondrial membrane. lysoPC acyltransferase (1-16:0, 2-18:1), mitochondrial membrane, no gene assigned.
- 1-acylglycerophosphocholine (16:1) + palmitoleoyl-CoA(4-) -> phosphatidylcholine (1-16:1, 2-16:1) + CoA in the mitochondrial membrane. lysoPC acyltransferase (1-16:1, 2-16:1), mitochondrial membrane, no gene assigned.
- 1-acylglycerophosphocholine (16:1) + oleoyl-CoA -> phosphatidylcholine (1-16:1, 2-18:1) + CoA in the mitochondrial membrane. lysoPC acyltransferase (1-16:1, 2-18:1), mitochondrial membrane, no gene assigned.
- 1-acylglycerophosphocholine (18:0) + palmitoleoyl-CoA(4-) -> phosphatidylcholine (1-18:0, 2-16:1) + CoA in the mitochondrial membrane. lysoPC acyltransferase (1-18:0, 2-16:1), mitochondrial membrane, no gene assigned.
- 1-acylglycerophosphocholine (18:0) + oleoyl-CoA -> phosphatidylcholine (1-18:0, 2-18:1) + CoA in the mitochondrial membrane. lysoPC acyltransferase (1-18:0, 2-18:1), mitochondrial membrane, no gene assigned.
- 1-acylglycerophosphocholine (18:1) + palmitoleoyl-CoA(4-) -> phosphatidylcholine (1-18:1, 2-16:1) + CoA in the mitochondrial membrane. lysoPC acyltransferase (1-18:1, 2-16:1), mitochondrial membrane, no gene assigned.
- 1-acylglycerophosphocholine (18:1) + oleoyl-CoA -> phosphatidylcholine (1-18:1, 2-18:1) + CoA in the mitochondrial membrane. lysoPC acyltransferase (1-18:1, 2-18:1), mitochondrial membrane, no gene assigned.

Genes: GPD1, GPD2, GDE1, CDS1, CHO1, PSD2, CHO2, OPI3, PGS1